blankName (saracardoso/Metabolic_Models): Transport reactions (part 18 of 20)
Organism: Homo sapiens
4034 reactions and 586 genes.

- Hyocholic acid-6glucuronide, HCA-6G [cytosol] -> Hyocholic acid-6glucuronide, HCA-6G [endoplasmic reticulum]. Glucuronidated Compound Transport (HCA-6G), no gene assigned. Closed in the default model.
- ATP [cytosol] + H2O [cytosol] + Hyodeoxycholic acid-24glucuronide, HDCA-24G [cytosol] -> ADP [cytosol] + H+ [cytosol] + Pi [cytosol] + Hyodeoxycholic acid-24glucuronide, HDCA-24G [extracellular]. Glucuronidated bile acid excretion (HDCA-24G), encoded by ABCC2 or ABCB11 or ABCC3 or ABCG2. PMID 10529008, 25210150. Closed in the default model.
- Hyodeoxycholic acid-24glucuronide, HDCA-24G [cytosol] -> Hyodeoxycholic acid-24glucuronide, HDCA-24G [endoplasmic reticulum]. Glucuronidated Compound Transport (HDCA-24G), no gene assigned. Closed in the default model.
- ATP [cytosol] + H2O [cytosol] + Hyodeoxycholic acid-6glucuronide, HDCA-6G [cytosol] -> ADP [cytosol] + H+ [cytosol] + Pi [cytosol] + Hyodeoxycholic acid-6glucuronide, HDCA-6G [extracellular]. Glucuronidated bile acid excretion (HDCA-6G), encoded by ABCC2 or ABCB11 or ABCC3 or ABCG2. PMID 10529008, 25210150. Closed in the default model.
- Hyodeoxycholic acid-6glucuronide, HDCA-6G [cytosol] -> Hyodeoxycholic acid-6glucuronide, HDCA-6G [endoplasmic reticulum]. Glucuronidated Compound Transport (HDCA-6G), no gene assigned. Closed in the default model.
- ATP [cytosol] + H2O [cytosol] + Lithocholic acid-24glucuronide, CDCA-24G [cytosol] -> ADP [cytosol] + H+ [cytosol] + Pi [cytosol] + Lithocholic acid-24glucuronide, CDCA-24G [extracellular]. Glucuronidated bile acid excretion (LCA-24G), encoded by ABCC2 or ABCB11 or ABCC3 or ABCG2. PMID 10529008, 25210150. Closed in the default model.
- Lithocholic acid-24glucuronide, CDCA-24G [cytosol] -> Lithocholic acid-24glucuronide, CDCA-24G [endoplasmic reticulum]. Glucuronidated Compound Transport (LCA-24G), no gene assigned. Closed in the default model.
- ATP [cytosol] + H2O [cytosol] + Lithocholic acid-3glucuronide, CDCA-3G [cytosol] -> ADP [cytosol] + H+ [cytosol] + Pi [cytosol] + Lithocholic acid-3glucuronide, CDCA-3G [extracellular]. Glucuronidated bile acid excretion (LCA-3G), encoded by ABCC2 or ABCB11 or ABCC3 or ABCG2. PMID 10529008, 25210150. Closed in the default model.
- Lithocholic acid-3glucuronide, CDCA-3G [cytosol] -> Lithocholic acid-3glucuronide, CDCA-3G [endoplasmic reticulum]. Glucuronidated Compound Transport (LCA-3G), no gene assigned. Closed in the default model.
- hyodeoxycholate [cytosol] -> hyodeoxycholate [endoplasmic reticulum]. Bile salt transport (hyodeoxycholic acid), no gene assigned. PMID 15975683. Closed in the default model.
- 1-alpha,25-dihydroxyvitamin D2 [mitochondria] -> 1-alpha,25-dihydroxyvitamin D2 [cytosol]. 1A25HVITD2tm, no gene assigned. Closed in the default model.
- 1-alpha,25-dihydroxyvitamin D2 [cytosol] -> 1-alpha,25-dihydroxyvitamin D2 [extracellular]. 1A25HVITD2t, no gene assigned. Closed in the default model.
- H+ [inner mitochondria] -> H+ [mitochondria]. Htmi, encoded by SLC25A14 or UCP1 or SLC25A27 or UCP3 or UCP2. Closed in the default model.
- biomass [cytosol] -> biomass [extracellular]. MAR10023, no gene assigned.
- acyl-CoA pool [cytosol] <-> acyl-CoA pool [peroxisome]. acyl-CoA pool transport (Cytosol to Peroxisome), no gene assigned.
- TAG-chylomicron pool [cytosol] -> TAG-chylomicron pool [extracellular]. TAG-chylomicron pool transport (Cytosol to Extracellular), no gene assigned.
- TAG-chylomicron pool [cytosol] <-> TAG-chylomicron pool [lysosome]. TAG-chylomicron pool transport (Cytosol to Lysosome), no gene assigned.
- 1,2-diacylglycerol-LD-PC pool [cytosol] <-> 1,2-diacylglycerol-LD-PC pool [Golgi apparatus]. 1,2-diacylglycerol-LD-PC pool transport(Cytosol to Golgi apparatus), no gene assigned.
- 1,2-diacylglycerol-LD-PC pool [cytosol] -> 1,2-diacylglycerol-LD-PC pool [nucleus]. 1,2-diacylglycerol-LD-PC pool transport(Cytosol to Nucleus), no gene assigned. Closed in the default model.
- 1,2-diacylglycerol-LD-PC pool [cytosol] -> 1,2-diacylglycerol-LD-PC pool [extracellular]. 1,2-diacylglycerol-LD-PC pool transport(Cytosol to Extracellular), no gene assigned. Closed in the default model.
- 1,2-diacylglycerol-LD-PI pool [cytosol] <-> 1,2-diacylglycerol-LD-PI pool [nucleus]. 1,2-diacylglycerol-LD-PI pool transport(Cytosol to Extracellular), no gene assigned.
- CDP-diacylglycerol-CL pool [cytosol] <-> CDP-diacylglycerol-CL pool [mitochondria]. CDP-diacylglycerol-CL pool transport(Cytosol to Mitochondria), no gene assigned.
- fatty acid-chylomicron pool [cytosol] -> fatty acid-chylomicron pool [extracellular]. fatty acid-chylomicron pool transport(Cytosol to Extracellular), no gene assigned.
- fatty acid-VLDL pool [cytosol] -> fatty acid-VLDL pool [extracellular]. fatty acid-VLDL pool transport(Cytosol to Extracellular), no gene assigned.
- phosphatidate-LD-PI pool [cytosol] <-> phosphatidate-LD-PI pool [mitochondria]. phosphatidate-LD-PI pool transport(Cytosol to Mitochondria), no gene assigned.
- phosphatidate-LD-PI pool [cytosol] <-> phosphatidate-LD-PI pool [endoplasmic reticulum]. phosphatidate-LD-PI pool transport(Cytosol to Endoplasmic reticulum), no gene assigned.
- [protein] [cytosol] <-> [protein] [endoplasmic reticulum]. protein transport (Cytosol to Endoplasmic reticulum), no gene assigned.
- N-formyl-L-glutamate [cytosol] -> N-formyl-L-glutamate [extracellular]. N-formyl-L-glutamate transport (Cytosol to Extracellular), no gene assigned. Closed in the default model.
- ATP [cytosol] + H2O [cytosol] + taurodehydrocholic acid [cytosol] -> ADP [cytosol] + H+ [cytosol] + Pi [cytosol] + taurodehydrocholic acid [extracellular]. MAR10100, encoded by ABCB11 or ABCC3. PMID 17404808, 19498215. Closed in the default model.
- ATP [cytosol] + H2O [cytosol] + taurohyocholic acid [cytosol] -> ADP [cytosol] + H+ [cytosol] + Pi [cytosol] + taurohyocholic acid [extracellular]. MAR10101, encoded by ABCB11 or ABCC3. PMID 17404808, 19498215. Closed in the default model.
- ATP [cytosol] + H2O [cytosol] + glycohyocholic acid [cytosol] -> ADP [cytosol] + H+ [cytosol] + Pi [cytosol] + glycohyocholic acid [extracellular]. MAR10102, encoded by ABCB11 or ABCC3. PMID 17404808, 19498215. Closed in the default model.
- ATP [cytosol] + H2O [cytosol] + glycodehydrocholic acid [cytosol] -> ADP [cytosol] + H+ [cytosol] + Pi [cytosol] + glycodehydrocholic acid [extracellular]. MAR10109, encoded by ABCB11 or ABCC3. PMID 17404808, 19498215. Closed in the default model.
- ATP [cytosol] + H2O [cytosol] + tauro-omega-muricholic acid [cytosol] -> ADP [cytosol] + H+ [cytosol] + Pi [cytosol] + tauro-omega-muricholic acid [extracellular]. MAR10117, encoded by ABCB11 or ABCC3. PMID 17404808, 19498215. Closed in the default model.
- ATP [cytosol] + H2O [cytosol] + glycohyodeoxycholic acid [cytosol] -> ADP [cytosol] + H+ [cytosol] + Pi [cytosol] + glycohyodeoxycholic acid [extracellular]. MAR10126, encoded by ABCB11 or ABCC3. PMID 17404808, 19498215. Closed in the default model.
- activation-ppara [nucleus] -> activation-ppara [cytosol]. MAR00025, encoded by ME1 or TRIB3 or SULT2A1 or HMGCS1 or G0S2 or SLC27A1 or GLIPR1 or RGL1 or TNFRSF21 or TIAM2 or PLIN2 or NPAS2 or TXNRD1. PMID 12505311, 14999402, 19710929, 17604218, 16476485, 18288277, 16503871, 10529898, 11330046. Closed in the default model.
- activation-ppara [cytosol] -> activation-ppara [nucleus]. MAR00030, encoded by PDK4 or ABCB4 or FAS or SREBF1 or SCD or PLTP or SULT2A1 or CBX1 or CPT1A or APOA5 or EHHADH or ACADM or APOA1 or SLC27A1 or HMGCS2 or FADS2 or CD36 or MTTP or PLIN2 or FADS1 or ACSL1 or UGT2B4 or CPT2 or APOA2 or ACOX1 or FABP1 or ABCA1 or PLIN1 or PEX11A or SLC27A4 or GPD1 or ANGPTL4 or FASN or LPL or CIDEA or PNPLA2 or DGAT1 or PDIA2 or CYP4A11 or ACACA. PMID 12505311, 14999402, 19710929, 17604218, 16476485, 18288277, 16503871, 10529898, 11330046. Closed in the default model.
- 7alpha,12alpha-dihydroxycholest-4-en-3-one [endoplasmic reticulum] + ATP [endoplasmic reticulum] + H2O [endoplasmic reticulum] -> 7alpha,12alpha-dihydroxycholest-4-en-3-one [cytosol] + ADP [endoplasmic reticulum] + H+ [endoplasmic reticulum] + Pi [endoplasmic reticulum]. MAR01592, no gene assigned. PMID 12543708. Closed in the default model.
- 7alpha,12alpha-dihydroxycholest-4-en-3-one [cytosol] -> 7alpha,12alpha-dihydroxycholest-4-en-3-one [endoplasmic reticulum]. MAR01593, no gene assigned. PMID 12543708. Closed in the default model.
- 7alpha,12alpha-dihydroxycholest-4-en-3-one [cytosol] + ATP [cytosol] + H2O [cytosol] -> ADP [cytosol] + H+ [cytosol] + Pi [cytosol] + 7alpha,12alpha-dihydroxycholest-4-en-3-one [extracellular]. Transport of 7Alpha, 12Alpha-Dihydroxycholest-4-En-3-One, Active Transport, encoded by ABCB11 or ABCC3 or ABCC11. PMID 19498215. Closed in the default model.
- guanidine [cytosol] -> guanidine [extracellular]. MAR09581, encoded by SLC22A3 or SLC22A1. Closed in the default model.
- guanidine [extracellular] + H+ [extracellular] -> guanidine [cytosol] + H+ [cytosol]. MAR09582, encoded by SLC47A1 or SLC47A2. Closed in the default model.
- metformin [cytosol] -> metformin [extracellular]. MAR09583, encoded by SLC22A2 or SLC22A1. Closed in the default model.
- H+ [extracellular] + metformin [extracellular] -> H+ [cytosol] + metformin [cytosol]. MAR09584, encoded by SLC47A1 or SLC47A2. Closed in the default model.
- cholesterol [cytosol] <-> cholesterol [extracellular]. MAR00018, encoded by NPC1L1.
- cholesterol-ester pool [extracellular] -> cholesterol-ester pool [lysosome]. MAR00019, encoded by SCARB1.
- cholesterol-ester pool [lysosome] -> cholesterol-ester pool [endoplasmic reticulum]. MAR03597, no gene assigned. Closed in the default model.
- cholesterol-ester pool [cytosol] <-> cholesterol-ester pool [endoplasmic reticulum]. MAR00020, no gene assigned.
- glycerol [cytosol] -> glycerol [extracellular]. MAR00444, encoded by AQP7 or AQP3 or AQP7B. PMID 9124577. Closed in the default model.
- glycerol [extracellular] + H2O [extracellular] -> glycerol [cytosol] + H2O [cytosol]. Water And Glycerol Transport by Aqp, encoded by AQP9 or AQP10 or AQP7 or AQP3. Closed in the default model.
- glycerol [cytosol] <-> glycerol [mitochondria]. MAR00446, no gene assigned. PMID 9124577.
- ATP [cytosol] + H2O [cytosol] + PE-LD pool [cytosol] -> ADP [cytosol] + H+ [cytosol] + PE-LD pool [extracellular] + Pi [cytosol]. MAR00469, no gene assigned. PMID 12663868, 16622704, 17404808. Closed in the default model.
- ATP [cytosol] + H2O [cytosol] + PE-LD pool [extracellular] -> ADP [cytosol] + H+ [cytosol] + PE-LD pool [cytosol] + Pi [cytosol]. Phosphatidylethanolamine Flippase (EC 3.6.3.1), encoded by ABCB4 or ATP8A1 or ATP10A. PMID 10198212, 10856717, 11353404. Closed in the default model.
- PE-LD pool [cytosol] -> PE-LD pool [mitochondria]. MAR08528, no gene assigned. Closed in the default model.
- PE-LD pool [cytosol] -> PE-LD pool [endoplasmic reticulum]. MAR00464, no gene assigned. Closed in the default model.
- ATP [cytosol] + H2O [cytosol] + PE-LD pool [cytosol] -> ADP [cytosol] + H+ [cytosol] + PE-LD pool [mitochondria] + Pi [cytosol]. Phosphatidylethanolamine Flippase (EC 3.6.3.1), encoded by ATP8A1 or ATP10A. PMID 10198212, 10856717, 11353404.
- PE-LD pool [extracellular] -> PE-LD pool [cytosol]. Phosphatidylethanolamine Transport (EC 2.3.1.12), no gene assigned. PMID 11591435, 12814641, 15599942, 1679347, 7487879, 8188243. Closed in the default model.
- ATP [endoplasmic reticulum] + cholesterol [endoplasmic reticulum] + H2O [endoplasmic reticulum] -> ADP [endoplasmic reticulum] + cholesterol [cytosol] + H+ [endoplasmic reticulum] + Pi [endoplasmic reticulum]. MAR01910, no gene assigned. PMID 15209530. Closed in the default model.
- ATP [cytosol] + cholesterol [cytosol] + H2O [cytosol] -> ADP [cytosol] + cholesterol [extracellular] + H+ [cytosol] + Pi [cytosol]. MAR01911, encoded by (ABCG5 and ABCG8) or ABCA1 or ABCG1. PMID 12663868, 16622704, 17404808.
- cholesterol + PAPS -> cholesterol-sulfate + H+ + PAP in the cytosol. MAR01919 (EC 2.8.2.2), encoded by SULT2B1 or SULT1A3.
- cholesterol-sulfate [cytosol] -> cholesterol-sulfate [endoplasmic reticulum]. MAR07949, no gene assigned. Closed in the default model.
- cholesterol-sulfate [cytosol] -> cholesterol-sulfate [extracellular]. Transport of Cholesterol Sulfate, Extracellular Space, within Lipoproteins, no gene assigned. PMID 10998465.
- cholesterol [cytosol] -> cholesterol [mitochondria]. MAR01915, no gene assigned. Closed in the default model.
- cholesterol [lysosome] <-> cholesterol [mitochondria]. MAR05046, encoded by STARD3.
- cholesterol [endoplasmic reticulum] <-> cholesterol [mitochondria]. Cholesterol Intracellular Transport, no gene assigned. PMID 12370263, 12770731.
- cholesterol [cytosol] <-> cholesterol [lysosome]. MAR01917, encoded by HDLBP or NPC1.
- cholesterol [lysosome] -> cholesterol [endoplasmic reticulum]. MAR05045, no gene assigned. Closed in the default model.
- ATP [endoplasmic reticulum] + cholesterol [endoplasmic reticulum] + H2O [endoplasmic reticulum] -> ADP [endoplasmic reticulum] + cholesterol [extracellular] + H+ [endoplasmic reticulum] + Pi [endoplasmic reticulum]. ATP-Binding Cassette (ABC) Tcdb:3.A.1.204.5, encoded by ABCG5 and ABCG8. PMID 15209530. Closed in the default model.
- cholesterol [cytosol] <-> cholesterol [Golgi apparatus]. MAR01916, encoded by HDLBP or NPC1.
- ATP [cytosol] + cholesterol [Golgi apparatus] + H2O [cytosol] -> ADP [cytosol] + cholesterol [cytosol] + H+ [cytosol] + Pi [cytosol]. MAR08661, encoded by ABCA1.
- cholesterol [cytosol] -> cholesterol [endoplasmic reticulum]. MAR01530, no gene assigned. Closed in the default model.
- fructose [cytosol] <-> fructose [extracellular]. MAR04321, encoded by SLC2A9 or SLC2A11 or SLC2A8 or SLC2A5 or SLC2A2 or SLC2A7. PMID 12750891.
- fructose [extracellular] + Na+ [extracellular] -> fructose [cytosol] + Na+ [cytosol]. MAR08872, encoded by SLC5A9. Closed in the default model.
- adenosine [cytosol] + inosine [extracellular] <-> adenosine [extracellular] + inosine [cytosol]. MAR04844 (EC 2.3.1.85), encoded by FASN. PMID 1550832, 8438778.
- adenosine [extracellular] + Na+ [extracellular] -> adenosine [cytosol] + Na+ [cytosol]. MAR04845, encoded by SLC28A2 or SLC28A1 or SLC28A3. PMID 12856181, 10772724. Closed in the default model.
- adenosine [cytosol] -> adenosine [extracellular]. MAR05032, encoded by SLC29A1 or SLC29A4 or SLC29A2. PMID 12838422, 12006583, 14747464, 16595656, 17187757, 17279066, 7479738. Closed in the default model.
- adenosine [extracellular] + 2 Na+ [extracellular] -> adenosine [cytosol] + 2 Na+ [cytosol]. MAR06355, encoded by SLC28A3. PMID 12856181. Closed in the default model.
- adenosine [cytosol] <-> adenosine [mitochondria]. MAR05031, encoded by SLC29A1. PMID 12838422, 12006583, 14747464, 16595656, 17187757, 17279066, 7479738.
- adenosine [cytosol] <-> adenosine [lysosome]. MAR07714, encoded by SLC29A3.
- adenosine [extracellular] + H+ [extracellular] -> adenosine [cytosol] + H+ [cytosol]. Adenosine Transport Cnt3, encoded by SLC29A4 or SLC28A3. Closed in the default model.
- inosine [cytosol] <-> inosine [extracellular]. MAR05042, encoded by SLC29A1 or SLC29A2. PMID 12838422, 12006583, 14747464, 16595656, 17187757, 17279066, 7479738.
- inosine [extracellular] + Na+ [extracellular] -> inosine [cytosol] + Na+ [cytosol]. MAR06353, encoded by SLC28A2 or SLC28A3. PMID 12856181, 10772724. Closed in the default model.
- inosine [extracellular] + 2 Na+ [extracellular] -> inosine [cytosol] + 2 Na+ [cytosol]. MAR06357, encoded by SLC28A3. PMID 12856181. Closed in the default model.
- H+ [extracellular] + inosine [extracellular] -> H+ [cytosol] + inosine [cytosol]. Inosine Transport in via Proton Symport, Reversible, encoded by SLC28A3. Closed in the default model.
- inositol [cytosol] <-> inositol [extracellular]. MAR04861, encoded by SLC2A13. PMID 10785372, 1313850, 1992775, 3085711, 7822436, 8240303.
- inositol [extracellular] + Na+ [extracellular] -> inositol [cytosol] + Na+ [cytosol]. MAR08911, encoded by SLC5A3.
- inositol [cytosol] -> inositol [endoplasmic reticulum]. MAR04860, no gene assigned. PMID 10785372, 1313850, 1992775, 3085711, 7822436, 8240303. Closed in the default model.
- inositol [extracellular] + 2 Na+ [extracellular] -> inositol [cytosol] + 2 Na+ [cytosol]. MAR08912, encoded by SLC5A11 or SLC5A3.
- H+ [extracellular] + inositol [extracellular] -> H+ [cytosol] + inositol [cytosol]. MAR09611, encoded by SLC2A13.
- ribose [cytosol] <-> ribose [extracellular]. MAR04958, no gene assigned. PMID 15234337.
- H+ [extracellular] + ribose [extracellular] -> H+ [cytosol] + ribose [cytosol]. Ribose Transport in via Proton Symporter, no gene assigned. PMID 15234337. Closed in the default model.
- Na+ [extracellular] + thymidine [extracellular] -> Na+ [cytosol] + thymidine [cytosol]. MAR04983, encoded by SLC28A1. PMID 12856181, 10772724. Closed in the default model.
- thymidine [cytosol] <-> thymidine [extracellular]. MAR05034, encoded by SLC29A1 or SLC29A2. PMID 12838422, 12006583, 14747464, 16595656, 17187757, 17279066, 7479738.
- 2 Na+ [extracellular] + thymidine [extracellular] -> 2 Na+ [cytosol] + thymidine [cytosol]. MAR06356, encoded by SLC28A3. PMID 12856181. Closed in the default model.
- thymidine [cytosol] <-> thymidine [mitochondria]. MAR05033, encoded by SLC29A1. PMID 12838422, 12006583, 14747464, 16595656, 17187757, 17279066, 7479738.
- thymidine [cytosol] <-> thymidine [lysosome]. MAR07726, encoded by SLC29A3.
- H+ [extracellular] + thymidine [extracellular] -> H+ [cytosol] + thymidine [cytosol]. Thymidine Transport in via Proton Symport Reversible, encoded by SLC28A3. Closed in the default model.
- nicotinate [cytosol] <-> nicotinate [extracellular]. MAR04989, no gene assigned. PMID 17928533.
- H+ [extracellular] + nicotinate [extracellular] -> H+ [cytosol] + nicotinate [cytosol]. Transport of Nicotinate, encoded by SLC22A13. PMID 18411268, 15728713. Closed in the default model.
- Na+ [extracellular] + nicotinate [extracellular] -> Na+ [cytosol] + nicotinate [cytosol]. Nicotinate Transport by Smct1, encoded by SLC5A8. Closed in the default model.
- creatine [cytosol] <-> creatine [extracellular]. MAR04992, encoded by SLC6A8. PMID 11165387, 12110547, 12145274, 15918910, 3896131, 9386672.
- creatine [extracellular] + 2 Na+ [extracellular] -> creatine [cytosol] + 2 Na+ [cytosol]. MAR08429, encoded by SLC6A8.
- creatine [cytosol] -> creatine [mitochondria]. MAR08428, no gene assigned. Closed in the default model.
- cytidine [cytosol] <-> cytidine [extracellular]. MAR05003, encoded by SLC29A1 or SLC29A2. PMID 12838422, 12006583, 14747464, 16595656, 17187757, 17279066, 7479738.
- cytidine [extracellular] + Na+ [extracellular] -> cytidine [cytosol] + Na+ [cytosol]. MAR05038, encoded by SLC28A1. PMID 12856181, 10772724. Closed in the default model.
- cytidine [cytosol] <-> cytidine [mitochondria]. MAR07723, encoded by SLC29A1.
- cytidine [cytosol] -> cytidine [nucleus]. MAR08447, no gene assigned. Closed in the default model.
- cytidine [cytosol] <-> cytidine [lysosome]. MAR07722, encoded by SLC29A3.
- cytidine [extracellular] + 2 Na+ [extracellular] -> cytidine [cytosol] + 2 Na+ [cytosol]. MAR06361, encoded by SLC28A3. PMID 12856181. Closed in the default model.
- cytidine [extracellular] + H+ [extracellular] -> cytidine [cytosol] + H+ [cytosol]. Cytidine Transport in via Proton Symport, Reversible, encoded by SLC28A3. Closed in the default model.
- deoxyuridine [cytosol] <-> deoxyuridine [extracellular]. MAR05008, encoded by SLC29A1 or SLC29A2. PMID 12838422, 12006583, 14747464, 16595656, 17187757, 17279066, 7479738.
- deoxyuridine [extracellular] + Na+ [extracellular] -> deoxyuridine [cytosol] + Na+ [cytosol]. MAR06352, encoded by SLC28A2 or SLC28A1 or SLC28A3. PMID 12856181, 10772724. Closed in the default model.
- deoxyuridine [cytosol] -> deoxyuridine [nucleus]. MAR08868, no gene assigned. Closed in the default model.
- deoxyuridine [extracellular] + 2 Na+ [extracellular] -> deoxyuridine [cytosol] + 2 Na+ [cytosol]. MAR06362, encoded by SLC28A3. PMID 12856181. Closed in the default model.
- spermine [cytosol] <-> spermine [extracellular]. MAR05013, encoded by SLC22A1. PMID 1526979.
- H+ [cytosol] + spermine [extracellular] -> H+ [extracellular] + spermine [cytosol]. Spermine Transport via Proton Antiport, no gene assigned. PMID 21749716. Closed in the default model.
- ascorbate [extracellular] + Na+ [extracellular] -> ascorbate [cytosol] + Na+ [cytosol]. MAR05021, encoded by SLC23A2 or SLC23A1. PMID 14977409. Closed in the default model.
- ascorbate [cytosol] -> ascorbate [extracellular]. MAR08618, no gene assigned. Closed in the default model.
- ascorbate [extracellular] + 2 Na+ [extracellular] -> ascorbate [cytosol] + 2 Na+ [cytosol]. MAR06275, encoded by SLC23A2 or SLC23A1. PMID 12845532. Closed in the default model.
- ascorbate [extracellular] + ATP [cytosol] + H2O [cytosol] + 2 Na+ [extracellular] -> ADP [cytosol] + ascorbate [cytosol] + H+ [cytosol] + 2 Na+ [cytosol] + Pi [cytosol]. Transport of L-Ascorbate by Svct1 Or Svct2 Transporter, encoded by SLC23A2 or SLC23A1. PMID 18094143, 11396616, 17222174. Closed in the default model.
- uridine [cytosol] <-> uridine [extracellular]. MAR05035, encoded by SLC29A1 or SLC29A2. PMID 12838422, 12006583, 14747464, 16595656, 17187757, 17279066, 7479738.
- Na+ [extracellular] + uridine [extracellular] -> Na+ [cytosol] + uridine [cytosol]. MAR06351, encoded by SLC28A2 or SLC28A1. PMID 12856181, 10772724.
- uridine [cytosol] <-> uridine [mitochondria]. MAR07719, encoded by SLC29A1.
- uridine [cytosol] -> uridine [nucleus]. MAR08862, no gene assigned. Closed in the default model.
- uridine [cytosol] <-> uridine [lysosome]. MAR07718, encoded by SLC29A3.
- 2 Na+ [extracellular] + uridine [extracellular] -> 2 Na+ [cytosol] + uridine [cytosol]. MAR06358, encoded by SLC28A3. PMID 12856181. Closed in the default model.
- H+ [extracellular] + uridine [extracellular] -> H+ [cytosol] + uridine [cytosol]. Uridine Transport in via Proton Symport Reversible, encoded by SLC28A3. Closed in the default model.
- deoxyadenosine [extracellular] + Na+ [extracellular] -> deoxyadenosine [cytosol] + Na+ [cytosol]. MAR05039, encoded by SLC28A1. PMID 12856181, 10772724. Closed in the default model.
- deoxyadenosine [cytosol] <-> deoxyadenosine [extracellular]. MAR06367, encoded by SLC29A1 or SLC29A2. PMID 12838422, 12006583, 14747464, 16595656, 17187757, 17279066, 7479738.
- deoxyadenosine [extracellular] + 2 Na+ [extracellular] -> deoxyadenosine [cytosol] + 2 Na+ [cytosol]. MAR06363, encoded by SLC28A3. PMID 12856181. Closed in the default model.
- deoxycytidine [extracellular] + Na+ [extracellular] -> deoxycytidine [cytosol] + Na+ [cytosol]. MAR05040, encoded by SLC28A1. PMID 12856181, 10772724. Closed in the default model.
- deoxycytidine [cytosol] <-> deoxycytidine [extracellular]. MAR06368, encoded by SLC29A1 or SLC29A2. PMID 12838422, 12006583, 14747464, 16595656, 17187757, 17279066, 7479738.
- deoxycytidine [extracellular] + 2 Na+ [extracellular] -> deoxycytidine [cytosol] + 2 Na+ [cytosol]. MAR06364, encoded by SLC28A3. PMID 12856181. Closed in the default model.
- deoxycytidine [cytosol] <-> deoxycytidine [mitochondria]. MAR08475, encoded by SLC29A1 or SLC29A2. PMID 12838422, 12006583, 14747464, 16595656, 17187757, 17279066, 7479738.
- deoxycytidine [cytosol] <-> deoxycytidine [nucleus]. MAR08476, encoded by SLC29A1 or SLC29A2. PMID 12838422, 12006583, 14747464, 16595656, 17187757, 17279066, 7479738.
- deoxyguanosine [extracellular] + Na+ [extracellular] -> deoxyguanosine [cytosol] + Na+ [cytosol]. MAR05041, encoded by SLC28A2. PMID 12856181, 10772724.
- deoxyguanosine [cytosol] <-> deoxyguanosine [extracellular]. MAR06366, encoded by SLC29A1 or SLC29A2. PMID 12838422, 12006583, 14747464, 16595656, 17187757, 17279066, 7479738.
- deoxyguanosine [extracellular] + 2 Na+ [extracellular] -> deoxyguanosine [cytosol] + 2 Na+ [cytosol]. MAR06359, encoded by SLC28A3. PMID 12856181. Closed in the default model.
- deoxyguanosine [cytosol] -> deoxyguanosine [mitochondria]. MAR04997, encoded by SLC29A1 or SLC29A2. PMID 12006583, 16595656, 17187757, 3566277.
- ATP [cytosol] + H2O [cytosol] + S-glutathionyl-2-4-dinitrobenzene [cytosol] -> ADP [cytosol] + H+ [cytosol] + Pi [cytosol] + S-glutathionyl-2-4-dinitrobenzene [extracellular]. MAR05444, encoded by ABCC5.
- ATP [cytosol] + H2O [cytosol] + S-glutathionyl-ethacrynic acid [cytosol] -> ADP [cytosol] + H+ [cytosol] + Pi [cytosol] + S-glutathionyl-ethacrynic acid [extracellular]. MAR05445, encoded by ABCC5.
- Fe2+ [extracellular] + H+ [extracellular] -> Fe2+ [cytosol] + H+ [cytosol]. MAR05987, encoded by SLC11A1 or SLC11A2 or SLC40A1. PMID 14530970.
- Fe2+ [cytosol] -> Fe2+ [extracellular]. MAR09197, encoded by SLC40A1.
- Fe2+ [cytosol] -> Fe2+ [mitochondria]. MAR05420, encoded by SLC25A37 or SLC25A28.
- Fe2+ [cytosol] + H+ [inner mitochondria] -> Fe2+ [mitochondria] + H+ [mitochondria]. Transport of Iron (Fe2+), Mitochondrial, no gene assigned. PMID 10383398, 12755454. Closed in the default model.
- H+ [extracellular] + zinc [extracellular] -> H+ [cytosol] + zinc [cytosol]. MAR05989, encoded by SLC7A6 or SLC39A14 or SLC11A2 or SLC39A8 or SLC39A5 or SLC39A6 or SLC39A3 or SLC39A1 or SLC39A4 or SLC39A2 or SLC39A10. PMID 14530970.
- zinc [cytosol] -> zinc [extracellular]. MAR06370, encoded by SLC30A1. PMID 12748859.
- H+ [extracellular] + thiamin [extracellular] -> H+ [cytosol] + thiamin [cytosol]. MAR06059, encoded by SLC19A2 or SLC19A3. PMID 14770311. Closed in the default model.
- ATP [cytosol] + H2O [cytosol] + thiamin [cytosol] -> ADP [cytosol] + H+ [cytosol] + Pi [cytosol] + thiamin [extracellular]. Transport of Thiamine, no gene assigned. PMID 10964259, 8254515. Closed in the default model.
- thiamin [extracellular] -> thiamin [cytosol]. Thiamine Transprot (Passive - Red Blood Cell), no gene assigned. PMID 21749716. Closed in the default model.
- H+ [cytosol] + thiamin [extracellular] <-> H+ [extracellular] + thiamin [cytosol]. Thiamine Transport in via Proton Antiport, encoded by SLC19A2 or SLC19A3.
- bilirubin [extracellular] + HCO3- [cytosol] + S-glutathionyl-2-4-dinitrobenzene [cytosol] -> bilirubin [cytosol] + HCO3- [extracellular] + S-glutathionyl-2-4-dinitrobenzene [extracellular]. MAR06109, encoded by SLCO1A2 and SLCO1B3. PMID 14579113, 11076396. Closed in the default model.
- bilirubin [extracellular] + HCO3- [cytosol] + S-glutathionyl-ethacrynic acid [cytosol] -> bilirubin [cytosol] + HCO3- [extracellular] + S-glutathionyl-ethacrynic acid [extracellular]. MAR06110, encoded by SLCO1A2 and SLCO1B3. PMID 14579113, 11076396. Closed in the default model.
- HCO3- [cytosol] + prostaglandin D2 [extracellular] + S-glutathionyl-2-4-dinitrobenzene [cytosol] -> HCO3- [extracellular] + prostaglandin D2 [cytosol] + S-glutathionyl-2-4-dinitrobenzene [extracellular]. MAR06185, encoded by SLCO1B1. PMID 14579113, 11076396. Closed in the default model.
- HCO3- [cytosol] + prostaglandin D2 [extracellular] + S-glutathionyl-ethacrynic acid [cytosol] -> HCO3- [extracellular] + prostaglandin D2 [cytosol] + S-glutathionyl-ethacrynic acid [extracellular]. MAR06186, encoded by SLCO1B1. PMID 14579113, 11076396. Closed in the default model.
- HCO3- [cytosol] + prostaglandin F2alpha [extracellular] + S-glutathionyl-2-4-dinitrobenzene [cytosol] -> HCO3- [extracellular] + prostaglandin F2alpha [cytosol] + S-glutathionyl-2-4-dinitrobenzene [extracellular]. MAR06200, encoded by SLCO1B1. PMID 14579113, 11076396. Closed in the default model.
- HCO3- [cytosol] + prostaglandin F2alpha [extracellular] + S-glutathionyl-ethacrynic acid [cytosol] -> HCO3- [extracellular] + prostaglandin F2alpha [cytosol] + S-glutathionyl-ethacrynic acid [extracellular]. MAR06201, encoded by SLCO1B1. PMID 14579113, 11076396. Closed in the default model.
- deoxyinosine [extracellular] + Na+ [extracellular] -> deoxyinosine [cytosol] + Na+ [cytosol]. MAR06354, encoded by SLC28A2 or SLC28A3. PMID 12856181, 10772724. Closed in the default model.
- deoxyinosine [cytosol] -> deoxyinosine [extracellular]. MAR06369, encoded by SLC29A1 or SLC29A2. PMID 12838422, 12006583, 14747464, 16595656, 17187757, 17279066, 7479738.
- deoxyinosine [extracellular] + 2 Na+ [extracellular] -> deoxyinosine [cytosol] + 2 Na+ [cytosol]. MAR06365, encoded by SLC28A3. PMID 12856181. Closed in the default model.
- nitrite [cytosol] <-> nitrite [extracellular]. MAR06991, no gene assigned.
- H+ [extracellular] + nitrite [extracellular] -> H+ [cytosol] + nitrite [cytosol]. Nitrite Dioxide Transport, Assumed Diffusion, no gene assigned. Closed in the default model.
- ATP [cytosol] + 2 Ca2+ [cytosol] + H2O [cytosol] -> ADP [cytosol] + 2 Ca2+ [extracellular] + H+ [cytosol] + Pi [cytosol]. MAR07629 (EC 3.6.3.8), encoded by ATP2C1 or ATP2B4 or ATP2C2 or ATP2B3 or ATP2B1 or ATP2A3 or ATP2B2 or ATP2A2 or ATP2A1. Closed in the default model.
- Ca2+ [extracellular] + 4 Na+ [cytosol] + NH4+ [extracellular] <-> Ca2+ [cytosol] + 4 Na+ [extracellular] + NH4+ [cytosol]. Na+/Ca2+-NH4+ Antiport, encoded by SLC24A1 or SLC24A2. PMID 10484410, 10662833, 11294880, 12379639, 14770312, 9478004.
- Ca2+ [cytosol] + 3 Na+ [extracellular] -> Ca2+ [extracellular] + 3 Na+ [cytosol]. MAR07630, encoded by SLC8A3 or SLC8A2 or SLC8A1. Closed in the default model.
- Ca2+ [extracellular] -> Ca2+ [cytosol]. Calcium (Ca+2) Transport via Diffusion (Extracellular to Cytosol), no gene assigned. PMID 21749716. Closed in the default model.
- Ca2+ [cytosol] + K+ [cytosol] + 4 Na+ [extracellular] -> Ca2+ [extracellular] + K+ [extracellular] + 4 Na+ [cytosol]. MAR07631, encoded by SLC24A1 or SLC24A4 or SLC24A2 or SLC24A3 or SLC24A5. Closed in the default model.
- Ca2+ [cytosol] + 4 Na+ [extracellular] + NH3 [cytosol] -> Ca2+ [extracellular] + 4 Na+ [cytosol] + NH3 [extracellular]. MAR07632, encoded by SLC24A1 or SLC24A2.
- ATP [cytosol] + Ca2+ [cytosol] + H2O [cytosol] -> ADP [cytosol] + Ca2+ [extracellular] + H+ [extracellular] + Pi [cytosol]. Ca ATPase (EC 3.6.3.6), encoded by ATP2B4 or ATP2B3 or ATP2B1 or ATP2B2. PMID 7876199, 8396145. Closed in the default model.
- Ca2+ [cytosol] + H+ [extracellular] + homocarnosine [cytosol] -> Ca2+ [extracellular] + H+ [cytosol] + homocarnosine [extracellular]. Transport of Homocarnosine, no gene assigned. PMID 24514908. Closed in the default model.
- D-aspartate [extracellular] + H+ [extracellular] + K+ [cytosol] + 3 Na+ [extracellular] -> D-aspartate [cytosol] + H+ [cytosol] + K+ [extracellular] + 3 Na+ [cytosol]. MAR07639, encoded by SLC1A3 or SLC1A6 or SLC1A1 or SLC1A2 or SLC1A7. Closed in the default model.
- D-aspartate [cytosol] <-> D-aspartate [peroxisome]. MAR07640, no gene assigned.
- D-aspartate [cytosol] <-> D-aspartate [extracellular]. D-Aspartate Transport, Extracellular, no gene assigned.
- ATP [cytosol] + estradiol-17beta 3-glucuronide [cytosol] + H2O [cytosol] -> ADP [cytosol] + estradiol-17beta 3-glucuronide [extracellular] + H+ [cytosol] + Pi [cytosol]. MAR07650, encoded by ABCC4.
- estradiol-17beta 3-glucuronide [extracellular] + HCO3- [cytosol] -> estradiol-17beta 3-glucuronide [cytosol] + HCO3- [extracellular]. MAR07651, encoded by SLCO1A2 or SLCO4A1 or SLCO1B3 or SLCO1B1 or SLCO1C1. Closed in the default model.
- estradiol-17beta 3-glucuronide [cytosol] <-> estradiol-17beta 3-glucuronide [endoplasmic reticulum]. MAR07649, encoded by SLCO1A2 or SLCO4A1 or SLCO1B3 or SLCO1B1 or SLCO1C1.
- ATP [cytosol] + estradiol-17beta 3-glucuronide [extracellular] + H2O [cytosol] -> ADP [cytosol] + estradiol-17beta 3-glucuronide [cytosol] + H+ [cytosol] + Pi [cytosol]. 17Beta-Estradiol 3-Glucosiduronic Acid Transport by ABCa8, encoded by ABCA8.
- biotin [extracellular] + H+ [extracellular] -> biotin [cytosol] + H+ [cytosol]. MAR07666, encoded by SLC16A1.
- biotin [cytosol] <-> biotin [nucleus]. MAR07665, no gene assigned.
- biotin [cytosol] -> biotin [extracellular]. Release of Biotin Across the Basolatral Membrane, no gene assigned. PMID 1953660, 21749321.
- ATP [cytosol] + biotin [extracellular] + H2O [cytosol] + 2 Na+ [extracellular] -> ADP [cytosol] + biotin [cytosol] + H+ [cytosol] + 2 Na+ [cytosol] + Pi [cytosol]. MAR07667, encoded by SLC5A6.
- biotin [extracellular] + 2 Na+ [extracellular] -> biotin [cytosol] + 2 Na+ [cytosol]. MAR09609, encoded by SLC5A6.
- ATP [cytosol] + biotin [extracellular] + H2O [cytosol] + Na+ [extracellular] -> ADP [cytosol] + biotin [cytosol] + H+ [cytosol] + Na+ [cytosol] + Pi [cytosol]. Biotin Transport via Sodium Symport, encoded by SLC5A6. PMID 10329687, 10334869, 12646417, 15561972, 9516450.
- biotin [extracellular] + H+ [cytosol] -> biotin [cytosol] + H+ [extracellular]. Biotin Uptake (Antiport), encoded by SLC19A3. PMID 14770311, 15623830. Closed in the default model.
- vitamin D3 [cytosol] -> vitamin D3 [extracellular]. MAR08015, no gene assigned.
- 2 HCO3- [cytosol] + Na+ [cytosol] -> 2 HCO3- [extracellular] + Na+ [extracellular]. MAR08076, encoded by SLC4A7 or SLC4A4 or SLC4A9 or SLC4A5. Closed in the default model.
- 3 HCO3- [cytosol] + Na+ [cytosol] -> 3 HCO3- [extracellular] + Na+ [extracellular]. MAR08077, encoded by SLC4A7 or SLC4A4 or SLC4A9 or SLC4A5. Closed in the default model.
- acetone [extracellular] + H+ [extracellular] -> acetone [cytosol] + H+ [cytosol]. MAR08364, encoded by SLC16A7 or SLC16A3 or SLC16A1.
- acetone [cytosol] + H+ [inner mitochondria] -> acetone [mitochondria] + H+ [mitochondria]. MAR08365, encoded by SLC16A1.
- acetone [mitochondria] -> acetone [extracellular]. Free Diffusion, no gene assigned. PMID 4358819.
- bilirubin [extracellular] + HCO3- [cytosol] -> bilirubin [cytosol] + HCO3- [extracellular]. MAR08635, encoded by SLCO1B1. Closed in the default model.
- 2 ATP [cytosol] + 2 H2O [cytosol] + 3 L-metanephrine [cytosol] -> 2 ADP [cytosol] + 2 H+ [cytosol] + 3 L-metanephrine [extracellular] + 2 Pi [cytosol]. MAR08922, no gene assigned.
- L-metanephrine [extracellular] -> L-metanephrine [cytosol]. Transport of Metanephrine, no gene assigned. PMID 24870542. Closed in the default model.
- ATP [cytosol] + H2O [cytosol] + L-metanephrine [cytosol] -> ADP [cytosol] + H+ [cytosol] + L-metanephrine [extracellular] + Pi [cytosol]. Metanephrine Secretion via Secretory Vesicle (ATP Driven) (EC 1.1.1.37), no gene assigned. Closed in the default model.
- ATP [cytosol] + H2O [cytosol] + phylloquinone [extracellular] -> ADP [cytosol] + H+ [cytosol] + phylloquinone [cytosol] + Pi [cytosol]. MAR08923, no gene assigned. Closed in the default model.
- phylloquinone [cytosol] -> phylloquinone [extracellular]. Transport of Vitamin K into Lymph, no gene assigned. PMID 18841274. Closed in the default model.
- D-proline [extracellular] + H+ [extracellular] -> D-proline [cytosol] + H+ [cytosol]. MAR08929, encoded by SLC36A1.
- D-proline [cytosol] <-> D-proline [extracellular]. D-Proline Transport, Extracellular, no gene assigned.
- HCO3- [cytosol] + prostaglandin D2 [extracellular] -> HCO3- [extracellular] + prostaglandin D2 [cytosol]. MAR08932, encoded by SLCO2A1. Closed in the default model.
- etiocholanolone [cytosol] <-> etiocholanolone [extracellular]. MAR09178, no gene assigned.
- D-ornithine [cytosol] <-> D-ornithine [extracellular]. MAR09180, no gene assigned.
- creatinine [cytosol] <-> creatinine [extracellular]. MAR09195, encoded by SLC22A2.
- creatinine [extracellular] + H+ [extracellular] -> creatinine [cytosol] + H+ [cytosol]. MAR09619, encoded by SLC47A1 or SLC47A2. Closed in the default model.
- coproporphyrin I [cytosol] <-> coproporphyrin I [extracellular]. MAR09649, no gene assigned.
- coproporphyrin I [extracellular] + HCO3- [cytosol] -> coproporphyrin I [cytosol] + HCO3- [extracellular]. Transport by OATP1B Carriers into Extracellular Space, encoded by SLCO1B3 or SLCO1B1. PMID 26383540. Closed in the default model.
- ATP [cytosol] + coproporphyrin I [cytosol] + H2O [cytosol] -> ADP [cytosol] + coproporphyrin I [extracellular] + H+ [cytosol] + Pi [cytosol]. Transport by Atb Binding Cassette Transporter ABCc2 into Extracellular Space (EC 3.6.3.44), encoded by ABCC2. PMID 19656454. Closed in the default model.
- coproporphyrin III [cytosol] -> coproporphyrin III [extracellular]. MAR09650, no gene assigned. Closed in the default model.
- coproporphyrin III [extracellular] + HCO3- [cytosol] -> coproporphyrin III [cytosol] + HCO3- [extracellular]. Transport by OATP1B Carriers into Extracellular Space (EC 3.6.3.44), encoded by SLCO1B3 or SLCO1B1 or SLCO2B1. PMID 26383540.
- ATP [cytosol] + coproporphyrin III [cytosol] + H2O [cytosol] -> ADP [cytosol] + coproporphyrin III [extracellular] + H+ [cytosol] + Pi [cytosol]. Transport by Atb Binding Cassette Transporter ABCc2 into Extracellular Space, encoded by ABCC2 or ABCB6. PMID 19656454, 25573285. Closed in the default model.
- vitamin D3 [cytosol] + H+ [inner mitochondria] -> H+ [mitochondria] + vitamin D3 [mitochondria]. MAR02116, encoded by FOSL1. Closed in the default model.
- vitamin D3 [mitochondria] -> vitamin D3 [cytosol]. Vitamin D3 Transport from Mitochondria, no gene assigned. Closed in the default model.
- vitamin D3 [cytosol] -> vitamin D3 [mitochondria]. Vitamin D3 Transport in Mitochondria, no gene assigned. Closed in the default model.
- calcitriol [cytosol] <-> calcitriol [mitochondria]. MAR02127, no gene assigned.
- calcitriol + H+ + NADPH + O2 -> calcitetrol + H2O + NADP+ in the mitochondria. MAR02141 (EC 1.14.13.126), encoded by CYP24A1.
- 5-aminolevulinate [cytosol] <-> 5-aminolevulinate [mitochondria]. MAR04743, no gene assigned.
- ATP [mitochondria] + dADP [cytosol] -> ATP [cytosol] + dADP [mitochondria]. MAR06332, encoded by SLC25A19. PMID 14598172.